One subsystem of TBhypo2152 (joshamilton/Hamilton_acI_2017), a genome-scale metabolic model of an organism or community that the file does not name: 4 reactions and 5 genes.
The model file names no subsystems; reactions are grouped by the subsystem or pathway that their identifiers have in BiGG, VMH, KEGG or MetaCyc, so a group may be only a fragment of its pathway.

1. LL-2,6-Diaminoheptanedioate 2-epimerase, EC 5.1.1.7
   LL-2,6-Diaminopimelate <-> meso-2,6-Diaminopimelate  (cytosol)
   Genes: TBhypo2152_CDS_1660

2. UDP-N-acetylmuramoyl-L-alanyl-D-glutamate:meso-2,6-, EC 6.3.2.13
   meso-2,6-Diaminopimelate + UDP-N-acetylmuramoyl-L-alanyl-D-glutamate -> UDP-N-acetylmuramoyl-L-alanyl-D-gamma-glutamyl-meso-2-6-diaminopimelate  (cytosol)
   Genes: TBhypo2152_CDS_1597 or TBhypo2152_CDS_1367

3. meso-2,6-Diaminoheptanedioate carboxy-lyase, EC 4.1.1.20
   meso-2,6-Diaminopimelate -> L-Lysine  (cytosol)
   Genes: TBhypo2152_CDS_1732

4. Succinyl-CoA:2,3,4,5-tetrahydropyridine-2,6-dicarboxylate, EC 2.3.1.117
   N-Succinyl-L-2-amino-6-oxopimelate -> Succinyl-CoA + tetrahydrodipicolinate  (cytosol)
   Genes: TBhypo2152_CDS_1148

Subsystem: Lysine biosynthesis